miBC2022_Anaerotardibacter_muris_CLA_AA_M13-draft (thh32/MiMiC2): L-histidine biosynthesis
Organism: an organism or community that the file does not name
9 reactions and 8 genes.

- 2-Oxoglutarate + L-Phenylalanine ⇌ L-Glutamate + Phenylpyruvate in the cytosol. L-Phenylalanine:2-oxoglutarate aminotransferase (EC 2.6.1.1, 2.6.1.57, 2.6.1.27), encoded by NODE_1_length_475860_cov_74.251346_22230_23456 or NODE_1_length_475860_cov_74.251346_132536_133687 or NODE_1_length_475860_cov_74.251346_368565_367378 or NODE_2_length_297936_cov_54.711142_53037_54026.
- 2-Oxoglutarate + L-Tyrosine ⇌ L-Glutamate + p-hydroxyphenylpyruvate in the cytosol. L-Tyrosine:2-oxoglutarate aminotransferase (EC 2.6.1.57), encoded by NODE_1_length_475860_cov_74.251346_132536_133687 or NODE_1_length_475860_cov_74.251346_368565_367378 or NODE_2_length_297936_cov_54.711142_53037_54026.
- 2-Oxoglutarate + L-histidinol-phosphate ⇌ L-Glutamate + imidazole acetol-phosphate in the cytosol. 5-Amino-2-oxopentanoate:2-oxoglutarate aminotransferase (EC 2.6.1.9), encoded by NODE_2_length_297936_cov_54.711142_53037_54026.
- 2 H+ + L-Glutamate + D-erythro-imidazol-glycerol-phosphate + AICAR ⇌ L-Glutamine + phosphoribulosylformimino-AICAR-phosphate in the cytosol. Imidazole-glycerol-3-phosphate synthase (EC 4.3.2.10), encoded by NODE_2_length_297936_cov_54.711142_56133_56894.
- H+ + phosphoribosylformiminoaicar-phosphate ⇌ phosphoribulosylformimino-AICAR-phosphate in the cytosol. N-(5'-Phospho-D-ribosylformimino)-5-amino-1- (5''-phospho-D-ribosyl)-4-imidazolecarboxamide ketol-isomerase (EC 5.3.1.16), encoded by NODE_2_length_297936_cov_54.711142_55352_56053.
- H2O + 2 NAD + L-Histidinol → 3 H+ + 2 NADH + L-Histidine in the cytosol. L-Histidinol:NAD+ oxidoreductase (EC 1.1.1.23), encoded by NODE_2_length_297936_cov_54.711142_51638_52876.
- NAD + L-Histidinol ⇌ H+ + NADH + L-Histidinal in the cytosol. L-Histidinol:NAD+ oxidoreductase (EC 1.1.1.23), encoded by NODE_2_length_297936_cov_54.711142_51638_52876.
- H2O + NAD + L-Histidinal → 2 H+ + NADH + L-Histidine in the cytosol. L-Histidinal:NAD+ oxidoreductase (EC 1.1.1.23), encoded by NODE_2_length_297936_cov_54.711142_51638_52876.
- D-erythro-imidazol-glycerol-phosphate → H2O + imidazole acetol-phosphate in the cytosol. D-erythro-1-(Imidazol-4-yl)glycerol 3-phosphate hydro-lyase (EC 4.2.1.19), encoded by NODE_2_length_297936_cov_54.711142_54081_54665.

Genes: NODE_1_length_475860_cov_74.251346_22230_23456, NODE_1_length_475860_cov_74.251346_132536_133687, NODE_1_length_475860_cov_74.251346_368565_367378, NODE_2_length_297936_cov_54.711142_53037_54026, NODE_2_length_297936_cov_54.711142_51638_52876, NODE_2_length_297936_cov_54.711142_54081_54665, NODE_2_length_297936_cov_54.711142_56133_56894, NODE_2_length_297936_cov_54.711142_55352_56053